Pentose phosphate pathway in Alistipes indistinctus ERR2221377
Subsystem of AGORA2 Alistipes indistinctus ERR2221377, a genome-scale metabolic model of Alistipes indistinctus ERR2221377, version 2.01. It holds 20 reactions and 17 genes.

1. Deoxyribokinase, EC 2.7.1.15
   ATP + 2-deoxy-D-ribose -> 2-deoxy-D-ribose 5-phosphate(2-) + ADP + H+  (cytosol)
   Genes: ERR2221377.contigs.RAST.CDS.1264

2. 2-Deoxy-D-ribose-5-phosphate acetaldehyde-lyase, EC 4.1.2.4
   2-deoxy-D-ribose 5-phosphate(2-) <-> Acetaldehyde + Glyceraldehyde 3-phosphate  (cytosol)
   Genes: ERR2221377.contigs.RAST.CDS.1670

3. 2-dehydro-3-deoxy-D-gluconate-6-phosphate, EC 4.1.2.14
   2-Dehydro-3-deoxy-D-gluconate 6-phosphate <-> Glyceraldehyde 3-phosphate + Pyruvate  (cytosol)
   Genes: ERR2221377.contigs.RAST.CDS.1362 and ERR2221377.contigs.RAST.CDS.1362

4. Transaldolase, EC 2.2.1.2
   Glyceraldehyde 3-phosphate + Sedoheptulose 7-phosphate <-> D-Erythrose 4-phosphate + D-Fructose 6-phosphate  (cytosol)
   Genes: ERR2221377.contigs.RAST.CDS.2112

5. Sedoheptulose 1,7-bisphosphate D-glyceraldehyde-3-phosphate-lyase, EC 4.1.2.13
   Sedoheptulose 1,7-bisphosphate <-> Dihydroxyacetone phosphate + D-Erythrose 4-phosphate  (cytosol)
   Genes: ERR2221377.contigs.RAST.CDS.583 or ERR2221377.contigs.RAST.CDS.2167

6. Transketolase, EC 2.2.1.1
   D-Erythrose 4-phosphate + D-xylulose 5-phosphate(2-) <-> D-Fructose 6-phosphate + Glyceraldehyde 3-phosphate  (cytosol)
   Genes: ERR2221377.contigs.RAST.CDS.893

7. Transketolase, EC 2.2.1.1
   alpha-D-Ribose 5-phosphate + D-xylulose 5-phosphate(2-) <-> Glyceraldehyde 3-phosphate + Sedoheptulose 7-phosphate  (cytosol)
   Genes: ERR2221377.contigs.RAST.CDS.893

8. ATPSedoheptulose 7-phosphate 1-phosphotransferase, EC 2.7.1.11
   ATP + Sedoheptulose 7-phosphate -> ADP + H+ + Sedoheptulose 1,7-bisphosphate  (cytosol)
   Genes: ERR2221377.contigs.RAST.CDS.2474 or ERR2221377.contigs.RAST.CDS.2166

9. D-Glucono-1,5-lactone lactonohydrolase, EC 3.1.1.17
   Gluconolactone + H2O <-> D-gluconate + H+  (cytosol)
   Genes: ERR2221377.contigs.RAST.CDS.954

10. beta-D-Glucose-6-phosphateNADP+ 1-oxoreductase, EC 1.1.1.49
   beta-D-glucose 6-phosphate + NADP+ <-> 6-phospho-D-glucono-1,5-lactone + H+ + NADPH  (cytosol)
   Genes: ERR2221377.contigs.RAST.CDS.2189

11. 6-Phosphogluconolactonase, EC 3.1.1.31
   6-phospho-D-glucono-1,5-lactone + H2O -> 6-Phospho-D-gluconate + H+  (cytosol)
   Genes: ERR2221377.contigs.RAST.CDS.2190

12. Phosphogluconate Dehydrogenase, EC 1.1.1.351, 1.1.1.44
   6-Phospho-D-gluconate + NADP+ -> CO2 + NADPH + D-ribulose 5-phosphate(2-)  (cytosol)
   Genes: ERR2221377.contigs.RAST.CDS.2188

13. Ribulose 5-Phosphate 3-Epimerase, EC 5.1.3.1
   D-ribulose 5-phosphate(2-) <-> D-xylulose 5-phosphate(2-)  (cytosol)
   Genes: ERR2221377.contigs.RAST.CDS.231

14. Ribose-5-Phosphate Isomerase, EC 5.3.1.6
   alpha-D-Ribose 5-phosphate <-> D-ribulose 5-phosphate(2-)  (cytosol)
   Genes: ERR2221377.contigs.RAST.CDS.1021

15. phosphogluconate dehydrogenase, NAD-dependent
   6-Phospho-D-gluconate + NAD+ -> CO2 + NADH + D-ribulose 5-phosphate(2-)  (cytosol)
   Genes: ERR2221377.contigs.RAST.CDS.2188

16. glucose 6-phosphate dehydrogenase
   D-Glucose 6-phosphate + NADP+ -> 6-phospho-D-glucono-1,5-lactone + H+ + NADPH  (cytosol)
   Genes: ERR2221377.contigs.RAST.CDS.2189

17. Ribokinase, EC 2.7.1.15
   ATP + D-ribose -> ADP + H+ + alpha-D-Ribose 5-phosphate  (cytosol)
   Genes: ERR2221377.contigs.RAST.CDS.1264

18. Phosphoribosylpyrophosphate Synthetase, EC 2.7.6.1
   ATP + alpha-D-Ribose 5-phosphate <-> AMP + H+ + 5-Phospho-alpha-D-ribose 1-diphosphate  (cytosol)
   Genes: ERR2221377.contigs.RAST.CDS.1100

19. L-ribulokinase (L-ribulose), EC 2.7.1.16
   ATP + L-Ribulose -> ADP + H+ + L-Ribulose 5-phosphate  (cytosol)

20. Xylulokinase, EC 2.7.1.17
   ATP + D-xylulose -> ADP + H+ + D-xylulose 5-phosphate(2-)  (cytosol)
   Genes: ERR2221377.contigs.RAST.CDS.222

Genes: ERR2221377.contigs.RAST.CDS.1264, ERR2221377.contigs.RAST.CDS.1670, ERR2221377.contigs.RAST.CDS.1362, ERR2221377.contigs.RAST.CDS.583, ERR2221377.contigs.RAST.CDS.2167, ERR2221377.contigs.RAST.CDS.954, ERR2221377.contigs.RAST.CDS.2189, ERR2221377.contigs.RAST.CDS.2188, ERR2221377.contigs.RAST.CDS.2474, ERR2221377.contigs.RAST.CDS.2166, ERR2221377.contigs.RAST.CDS.2190, ERR2221377.contigs.RAST.CDS.1100, ERR2221377.contigs.RAST.CDS.231, ERR2221377.contigs.RAST.CDS.1021, ERR2221377.contigs.RAST.CDS.2112, ERR2221377.contigs.RAST.CDS.893, ERR2221377.contigs.RAST.CDS.222